A KEGG organism pathway
Organism: Vreelandella venusta Y2 (Prokaryotes > Bacteria > other Gammaproteobacteria > Vreelandella)
Genes are placed on KEGG's reference pathway by orthology. The organism may not use every step.
Only part of this genome's gene assignments is listed here.

Reaction sequence 1 (genes listed for only part of it):
(1) Chorismate <=> 4-Hydroxybenzoate. 4-Hydroxybenzoate + Pyruvate <=> Chorismate (R01302, EC 4.1.3.40). Catalysed by chorismate lyase: CLM76_06095.
(2) 4-Hydroxybenzoate + all-trans-Polyprenyl diphosphate => 4-Hydroxy-3-polyprenylbenzoate. all-trans-Polyprenyl diphosphate + 4-Hydroxybenzoate <=> 4-Hydroxy-3-polyprenylbenzoate + Diphosphate (R05000, EC 2.5.1.39). Catalysed by 4-hydroxybenzoate polyprenyltransferase: ubiA (CLM76_06100).
(3) 4-Hydroxy-3-polyprenylbenzoate => 2-Polyprenylphenol. 2-Polyprenylphenol + CO2 <=> 4-Hydroxy-3-polyprenylbenzoate (R04985, EC 4.1.1.98). Catalysed by 4-hydroxy-3-polyprenylbenzoate decarboxylase: CLM76_08595; flavin prenyltransferase: CLM76_13855.
(4) 2-Polyprenylphenol => 2-Polyprenyl-6-hydroxyphenol. 2-Polyprenylphenol + NADPH + H+ + Oxygen <=> 2-Polyprenyl-6-hydroxyphenol + NADP+ + H2O (R08768, EC 1.14.13.240). Catalysed by 2-polyprenylphenol 6-hydroxylase: CLM76_05235.
(5) 2-Polyprenyl-6-hydroxyphenol => 2-Polyprenyl-6-methoxyphenol. 2-Polyprenyl-6-hydroxyphenol + S-Adenosyl-L-methionine <=> 2-Polyprenyl-6-methoxyphenol + S-Adenosyl-L-homocysteine (R08769, EC 2.1.1.222). Catalysed by 2-polyprenyl-6-hydroxyphenyl methylase / 3-demethylubiquinone-9 3-methyltransferase: CLM76_15330.
(6) 2-Polyprenyl-6-methoxyphenol => 2-Methoxy-6-all-trans-polyprenyl-1,4-benzoquinol. Reaction R12658.
(7) 2-Methoxy-6-all-trans-polyprenyl-1,4-benzoquinol => 5-Methoxy-2-methyl-3-(all-trans-polyprenyl)benzene-1,4-diol. S-Adenosyl-L-methionine + 2-Methoxy-6-all-trans-polyprenyl-1,4-benzoquinol <=> S-Adenosyl-L-homocysteine + 5-Methoxy-2-methyl-3-(all-trans-polyprenyl)benzene-1,4-diol (R09737, EC 2.1.1.201). Catalysed by demethylmenaquinone methyltransferase / 2-methoxy-6-polyprenyl-1,4-benzoquinol methylase: CLM76_02535.
(8) 5-Methoxy-2-methyl-3-(all-trans-polyprenyl)benzene-1,4-diol => 3-Demethylubiquinol. 5-Methoxy-2-methyl-3-(all-trans-polyprenyl)benzene-1,4-diol + Reduced acceptor + Oxygen <=> 3-Demethylubiquinol + Acceptor + H2O (R12067, EC 1.14.99.60). Catalysed by 3-demethoxyubiquinol 3-hydroxylase: CLM76_09740.
(9) 3-Demethylubiquinol => Ubiquinol. S-Adenosyl-L-methionine + 3-Demethylubiquinol <=> S-Adenosyl-L-homocysteine + Ubiquinol (R12657, EC 2.1.1.64). Catalysed by 2-polyprenyl-6-hydroxyphenyl methylase / 3-demethylubiquinone-9 3-methyltransferase: CLM76_15330.

Reaction sequence 2 (genes listed for only part of it):
(1) Chorismate <=> Isochorismate (R01717, EC 5.4.4.2). Catalysed by menaquinone-specific isochorismate synthase: CLM76_07745.
(2) Isochorismate => 2-Succinyl-5-enolpyruvyl-6-hydroxy-3-cyclohexene-1-carboxylate. Isochorismate + 2-Oxoglutarate <=> 2-Succinyl-5-enolpyruvyl-6-hydroxy-3-cyclohexene-1-carboxylate + CO2 (R08165, EC 2.2.1.9). Catalysed by 2-succinyl-5-enolpyruvyl-6-hydroxy-3-cyclohexene-1-carboxylate synthase: CLM76_07750.
(3) 2-Succinyl-5-enolpyruvyl-6-hydroxy-3-cyclohexene-1-carboxylate => (1R,6R)-6-Hydroxy-2-succinylcyclohexa-2,4-diene-1-carboxylate. 2-Succinyl-5-enolpyruvyl-6-hydroxy-3-cyclohexene-1-carboxylate <=> (1R,6R)-6-Hydroxy-2-succinylcyclohexa-2,4-diene-1-carboxylate + Pyruvate (R08166, EC 4.2.99.20). Catalysed by 2-succinyl-6-hydroxy-2,4-cyclohexadiene-1-carboxylate synthase: menH (CLM76_07755).
(4) (1R,6R)-6-Hydroxy-2-succinylcyclohexa-2,4-diene-1-carboxylate => 2-Succinylbenzoate. 2-Succinylbenzoate + H2O <=> (1R,6R)-6-Hydroxy-2-succinylcyclohexa-2,4-diene-1-carboxylate (R04031, EC 4.2.1.113). Catalysed by o-succinylbenzoate synthase: CLM76_07790.
(5) 2-Succinylbenzoate => 2-Succinylbenzoyl-CoA. ATP + 2-Succinylbenzoate + CoA <=> AMP + Diphosphate + 2-Succinylbenzoyl-CoA (R04030, EC 6.2.1.26). Catalysed by o-succinylbenzoate---CoA ligase: CLM76_07795.
(6) 2-Succinylbenzoyl-CoA <=> 1,4-Dihydroxy-2-naphthoyl-CoA. 2-Succinylbenzoyl-CoA <=> 1,4-Dihydroxy-2-naphthoyl-CoA + H2O (R07263, EC 4.1.3.36). Catalysed by naphthoate synthase: CLM76_07785.
(7) 1,4-Dihydroxy-2-naphthoyl-CoA => 1,4-Dihydroxy-2-naphthoate. Reaction R07262.
(8) 1,4-Dihydroxy-2-naphthoate + all-trans-Polyprenyl diphosphate => Demethylmenaquinol. all-trans-Polyprenyl diphosphate + 1,4-Dihydroxy-2-naphthoate <=> Demethylmenaquinol + Diphosphate + CO2 (R10757, EC 2.5.1.74). Catalysed by 1,4-dihydroxy-2-naphthoate polyprenyltransferase: menA (CLM76_07735).
(9) Demethylmenaquinol => Menaquinol. Demethylmenaquinol + S-Adenosyl-L-methionine <=> Menaquinol + S-Adenosyl-L-homocysteine (R09736, EC 2.1.1.163). Catalysed by demethylmenaquinone methyltransferase / 2-methoxy-6-polyprenyl-1,4-benzoquinol methylase: CLM76_02535.

Further reactions:
* Phylloquinone => Phylloquinol. Phylloquinone + NADH + H+ <=> Phylloquinol + NAD+ (R03816, EC 1.6.5.2). Catalysed by NAD(P)H dehydrogenase (quinone): CLM76_00320, CLM76_15180; NAD(P)H dehydrogenase (quinone): CLM76_14160.
* Links 2-Polyprenyl-3-methyl-6-methoxy-1,4-benzoquinone and 2-Polyprenyl-3-methyl-5-hydroxy-6-methoxy-1,4-benzoquinone. 2-Polyprenyl-3-methyl-6-methoxy-1,4-benzoquinone + Reduced acceptor + Oxygen <=> 2-Polyprenyl-3-methyl-5-hydroxy-6-methoxy-1,4-benzoquinone + Acceptor + H2O (R08775, EC 1.14.13.-). Catalysed by 3-demethoxyubiquinol 3-hydroxylase: CLM76_09740.
* Menaquinone => Menaquinol. Menaquinone + H+ + NADH <=> Menaquinol + NAD+ (R02964, EC 1.6.5.2). Catalysed by NAD(P)H dehydrogenase (quinone): CLM76_00320, CLM76_15180; NAD(P)H dehydrogenase (quinone): CLM76_14160.
* 2-Polyprenyl-6-methoxy-1,4-benzoquinone + S-Adenosyl-L-methionine <=> 2-Polyprenyl-3-methyl-6-methoxy-1,4-benzoquinone + S-Adenosyl-L-homocysteine (R08774). Catalysed by demethylmenaquinone methyltransferase / 2-methoxy-6-polyprenyl-1,4-benzoquinol methylase: CLM76_02535.

This pathway is Ubiquinone and other terpenoid-quinone biosynthesis - Vreelandella venusta Y2.
KEGG pathway hhh00130
Class: Metabolism > Metabolism of cofactors and vitamins

Ubiquinone (UQ), also called coenzyme Q, and plastoquinone (PQ) are electron carriers in oxidative phosphorylation and photosynthesis, respectively. The quinoid nucleus of ubiquinone is derived from the shikimate pathway; 4-hydroxybenzoate is directly formed from chorismate in bacteria, while it can be formed from either chorismate or tyrosine in yeast. The following biosynthesis of terpenoid moiety involves reactions of prenylation, decarboxylation, and three hydroxylations alternating with three methylations. The order of these reactions are somewhat different between bacteria and yeast. Phylloquinone (vitamin K1), menaquinone (vitamin K2), and tocopherol (vitamin E) are fat-soluble vitamins. Phylloquinone is a compound present in all photosynthetic plants serving as a cofactor for photosystem I-mediated electron transport. Menaquinone is an obligatory component of the electron-transfer pathway in bacteria.

Modules complete in this genome:
* Ubiquinone biosynthesis, prokaryotes, chorismate (+ polyprenyl-PP) => ubiquinol (M00117)
